Ruminiclostridium_9 (cgj-tang/MAMBO_MCMC_run): Amino sugar and nucleotide sugar metabolism
Organism: Acetivibrio thermocellus DSM 2360
17 reactions and 20 genes.
The model file names no subsystems; reactions are grouped by the subsystem or pathway that their identifiers have in BiGG, VMH, KEGG or MetaCyc, so a group may be only a fragment of its pathway.

- CDP-glucose => H2O + CDP-4-dehydro-6-deoxy-D-glucose in the cytosol_0. CDPglucose 4,6-hydro-lyase (EC 4.2.1.45), encoded by fig|572545.3.peg.2056.
- CDPparatose <=> CDPtyvelose in the cytosol_0. CDP-3,6-dideoxy-D-glucose 2-epimerase (EC 5.1.3.10), encoded by fig|572545.3.peg.226.
- N-Acetyl-D-glucosamine 6-phosphate <=> N-Acetyl-D-glucosamine1-phosphate in the cytosol_0. N-Acetyl-D-glucosamine 1-phosphate 1,6-phosphomutase (EC 5.4.2.3), encoded by fig|572545.3.peg.983.
- UTP + N-Acetyl-D-glucosamine1-phosphate <=> PPi + UDP-N-acetylglucosamine in the cytosol_0. UTP:N-acetyl-alpha-D-glucosamine-1-phosphate uridylyltransferase (EC 2.7.7.23), encoded by ((fig|572545.3.peg.197) and (fig|572545.3.peg.197)) or (fig|572545.3.peg.599).
- H2O + UDP-N-acetylglucosamine => UDP + N-Acetyl-D-mannosamine in the cytosol_0. UDP-N-acetyl-D-glucosamine 2-epimerase (EC 3.2.1.183, 5.1.3.14), encoded by fig|572545.3.peg.226.
- H2O + Phosphoenolpyruvate + N-Acetyl-D-mannosamine => Phosphate + Neu5Ac in the cytosol_0. phosphoenolpyruvate N acetyl D mannosamine C 1 carboxyvinyltransferase phosphate hydrolysing 2 carboxy 2 oxoethyl forming (EC 2.5.1.56, 4.1.3.19), encoded by fig|572545.3.peg.2629.
- CTP + Neu5Ac => PPi + H+ + CMP-N-acetylneuraminate in the cytosol_0. CTP N acetylneuraminate cytidylyltransferase (EC 2.7.7.43), encoded by fig|572545.3.peg.2636.
- UDP-N-acetylglucosamine <=> UDP-N-acetyl-D-galactosamine in the cytosol_0. UDP-N-acetyl-D-glucosamine 4-epimerase (EC 5.1.3.2, 5.1.3.7), encoded by (fig|572545.3.peg.2059) or (fig|572545.3.peg.2638) or (fig|572545.3.peg.180) or (fig|572545.3.peg.1868).
- UDP-N-acetylglucosamine <=> UDP-N-acetyl-D-mannosamine in the cytosol_0. UDP-N-acetyl-D-glucosamine 2-epimerase (EC 5.1.3.14), encoded by fig|572545.3.peg.226.
- UDP-N-acetylglucosamine + Phosphoenolpyruvate <=> Phosphate + UDP-N-acetylglucosamine enolpyruvate in the cytosol_0. Phosphoenolpyruvate UDP N acetyl D glucosamine 1 carboxyvinyl transferase (EC 2.5.1.7), encoded by (fig|572545.3.peg.1758) or (fig|572545.3.peg.212) or (fig|572545.3.peg.1926).
- NADP + UDP-MurNAc <=> NADPH + H+ + UDP-N-acetylglucosamine enolpyruvate in the cytosol_0. UDP-N-acetylmuramate:NADP+ oxidoreductase (EC 1.1.1.158, 1.3.1.98), encoded by fig|572545.3.peg.1722.
- H2O + N-Acetyl-D-glucosamine 6-phosphate <=> Acetate + D-Glucosamine phosphate in the cytosol_0. N-Acetyl-D-glucosamine-6-phosphate amidohydrolase (EC 3.5.1.25), encoded by fig|572545.3.peg.1121.
- D-Glucosamine1-phosphate <=> D-Glucosamine phosphate in the cytosol_0. D-Glucosamine 1-phosphate 1,6-phosphomutase (EC 5.4.2.10), encoded by fig|572545.3.peg.2755.
- H2O + Chitobiose => 2 N-Acetyl-D-glucosamine in the cytosol_0. chitobiose N acetylglucosaminohydrolase (EC 3.2.1.52), encoded by fig|572545.3.peg.2880.
- Acetyl-CoA + D-Glucosamine1-phosphate => CoA + H+ + N-Acetyl-D-glucosamine1-phosphate in the cytosol_0. Acetyl-CoA:D-glucosamine-1-phosphate N-acetyltransferase (EC 2.3.1.157), encoded by (fig|572545.3.peg.197) and (fig|572545.3.peg.197).
- ATP + D-Galacturonate <=> ADP + H+ + D-Galacturonate 1-phosphate in the cytosol_0. ATP:D-galacturonate 1-phosphotransferase (EC 2.7.1.44), encoded by fig|572545.3.peg.2717.
- UDP-N-acetyl-D-glucosaminouronate <=> UDP-N-acetyl-D-galactosaminuronic acid in the cytosol_0. UDP-N-acetyl-D-glucosaminuronate 4-epimerase (EC 5.1.3.-), encoded by fig|572545.3.peg.1331.

Genes: fig|572545.3.peg.2056, fig|572545.3.peg.2636, fig|572545.3.peg.226, fig|572545.3.peg.2059, fig|572545.3.peg.2638, fig|572545.3.peg.180, fig|572545.3.peg.1868, fig|572545.3.peg.983, fig|572545.3.peg.1121, fig|572545.3.peg.2629, fig|572545.3.peg.1722, fig|572545.3.peg.1758, fig|572545.3.peg.212, fig|572545.3.peg.1926, fig|572545.3.peg.2880, fig|572545.3.peg.197, fig|572545.3.peg.2717, fig|572545.3.peg.2755, fig|572545.3.peg.1331, fig|572545.3.peg.599